reconB (resendislab/Modeling_Heterogeneity_Cancer_Metabolism_MICOM): Thiamine metabolism
Organism: Homo sapiens
4 reactions and 1 gene.

1. thiamin pyrophosphatase, mitochondrial (TDPm), EC 3.6.1.15
   H2O + thiamine(1+) diphosphate(1-) → H+ + phosphate + thiamine(1+) monophosphate(2-)  (mitochondrion)
   Evidence: PMID 9755848

2. thiamin pyrophosphatase (TDP), EC 3.6.1.15
   H2O + thiamine(1+) diphosphate(1-) → H+ + phosphate + thiamine(1+) monophosphate(2-)  (cytoplasm)
   Evidence: PMID 2171493, 8522961
   Note: _01-25-05 IT AMF

3. thiamin phosphatase (THMP), EC 3.1.3.2
   H2O + thiamine(1+) monophosphate(2-) → phosphate + thiamine(1+)  (cytoplasm)
   Evidence: PMID 11997266, 8522961
   Note: EC 3.1.3.- NCD

4. Thiamin pyrophosphokinase (EC 2.7.6.2) (TMDPK)
   ATP(4-) + thiamine(1+) → H+ + AMP(2-) + thiamine(1+) diphosphate(1-)  (cytoplasm)
   Genes: TPK1